KBase model GCF_000284255.1: Starch and sucrose metabolism
Organism: Rubrivivax gelatinosus IL144
8 reactions and 8 genes.
The model file names no subsystems; reactions are grouped by the subsystem or pathway that their identifiers have in BiGG, VMH, KEGG or MetaCyc, so a group may be only a fragment of its pathway.

reaction | equation | compartment | EC | gene rule | PMID
rxn00022_c0: maltose glucohydrolase | H2O + Maltose -> 2 D-Glucose | cytosol | 3.2.1.20 | RGE_RS01300 | -
rxn08127_c0: Amylomaltase (maltotetraose) | Maltose + Maltotetraose <-> D-Glucose + Maltopentaose | cytosol | 2.4.1.25, 2.4.1.8, 3.2.1.20 | RGE_RS14175 and RGE_RS10900 | -
rxn08128_c0: Amylomaltase (maltopentaose) | Maltose + Maltopentaose <-> D-Glucose + Maltohexaose | cytosol | 2.4.1.25, 2.4.1.8, 3.2.1.20 | RGE_RS14175 and RGE_RS10900 | -
rxn08126_c0: Amylomaltase (maltotriose) | Maltose + Amylotriose <-> D-Glucose + Maltotetraose | cytosol | 2.4.1.25, 2.4.1.8, 3.2.1.20 | RGE_RS14175 and RGE_RS10900 | -
rxn01134_c0: Maltose alpha-D-glucosylmutase | Maltose <-> TRHL | cytosol | 5.4.99.16 | RGE_RS01295 and RGE_RS10805 | -
rxn00695_c0: ATP:alpha-D-glucose-1-phosphate adenylyltransferase | ATP + Glucose-1-phosphate <-> PPi + ADPglucose | cytosol | 2.7.7.27 | RGE_RS14155 | -
rxn02004_c0: Trehalose-6-phosphate phosphohydrolase | H2O + Trehalose 6-phosphate -> Phosphate + TRHL | cytosol | 3.1.3.12 | RGE_RS11480 | -
rxn01967_c0: beta-D-Glucose 1-phosphate 1,6-phosphomutase | beta-D-Glucose 1-phosphate <-> beta-D-Glucose 6-phosphate | cytosol | 5.4.2.6 | RGE_RS09035 | -